Published model iSO783: Nucleotide interconversion
Organism: Shewanella oneidensis MR-1
3 reactions and 3 genes.
The model file names no subsystems; reactions are grouped by the subsystem or pathway that their identifiers have in BiGG, VMH, KEGG or MetaCyc, so a group may be only a fragment of its pathway.

reaction | equation | compartment | EC | gene rule | PMID
CYTDK3 | cytd + itp → cmp + h + idp | cytoplasm | - | SO2617 | -
URIDK2 | atp + dump → adp + dudp | cytoplasm | - | SO2613 | -
URIDK3 | atp + dump ⇌ adp + dudp | cytoplasm | - | SO1631 | -

Genes: SO2617, SO2613, SO1631